One subsystem of iCHO3K_cho_prod_generic_unblocked (LewisLabUCSD/iCHO3K), a genome-scale metabolic model of an organism or community that the file does not name: 15 reactions and 8 genes.
The model file names no subsystems; reactions are grouped by the subsystem or pathway that their identifiers have in BiGG, VMH, KEGG or MetaCyc, so a group may be only a fragment of its pathway.

reaction | equation | compartment | EC | gene rule | PMID
Beta Oxidation of Long Chain Fatty Acid | 3 CoA + 3 h2o + 3 NAD+ + nervonyl coenzyme a + 3 o2 => 3 acetyl-coa + 3 hydrogen peroxide + 3 H+ + 3 NADH + octadecenoyl-coa (n-c18:1coa) | peroxisome | - | (103161104 and 100754813 and 100689199) or (100689199 and 100754813 and 100754698) or (100689199 and 103161104 and 100754813) or (100754813 and 100689199 and 100754698) | -
Beta oxidation of long chain fatty acid | CoA + h2o + NAD+ + o2 + tetracosatetraenoyl coenzyme a => acetyl-coa + adrenyl coenzyme a + hydrogen peroxide + H+ + NADH | peroxisome | - | 100689199 and (103161104 or 100754698) and (100757558 or 100753943 or 100754813) | -
Beta oxidation of long chain fatty acid | adrenyl coenzyme a + CoA + h2o + NAD+ + o2 => acetyl-coa + c20:4-coa + hydrogen peroxide + H+ + NADH | peroxisome | - | 100689199 and (103161104 or 100754698) and (100757558 or 100753943 or 100754813) | -
Beta oxidation of long chain fatty acid | CoA + h2o + NAD+ + o2 + tetracosapentaenoyl coenzyme a, n-3 => acetyl-coa + clupanodonyl coa + hydrogen peroxide + H+ + NADH | peroxisome | - | 100689199 and (103161104 or 100754698) and (100757558 or 100753943 or 100754813) | -
Beta oxidation of long chain fatty acid | CoA + h2o + NAD+ + o2 + tetracosapentaenoyl coenzyme a, n-6 => acetyl-coa + docosa-4,7,10,13,16-pentaenoyl coenzyme a + hydrogen peroxide + H+ + NADH | peroxisome | - | 100689199 and (103161104 or 100754698) and (100757558 or 100753943 or 100754813) | -
Beta Oxidation of Long Chain Fatty Acid | CoA + docosa-4,7,10,13,16-pentaenoyl coenzyme a + h2o + NAD+ + o2 => acetyl-coa + hydrogen peroxide + H+ + NADH + timnodonyl coenzyme a | peroxisome | - | 100689199 and (103161104 or 100754698) and (100757558 or 100753943 or 100754813) and 100759323 | -
Beta Oxidation of Long Chain Fatty Acid | CoA + h2o + NAD+ + timnodonyl coenzyme a => acetyl-coa + H+ + NADH + stearidonyl coenzyme a | peroxisome | - | (103161104 or 100754698) and (100757558 or 100753943 or 100754813) | -
Beta Oxidation of Long Chain Fatty Acid | 5 CoA + 5 h2o + 5 NAD+ + o2 + stearidonyl coenzyme a => 5 acetyl-coa + hydrogen peroxide + 5 H+ + 5 NADH + octanoyl-coa (n-c8:0coa) | peroxisome | - | (100689199 and 103161104 and 100754813) or (100754813 and 100689199 and 100754698) or (100689199 and 100754813 and 100754698) or (103161104 and 100754813 and 100689199) | -
Beta oxidation of long chain fatty acid | CoA + h2o + NAD+ + o2 + tetracosahexaenoyl coenzyme a => acetyl-coa + cervonyl coenzyme a + hydrogen peroxide + H+ + NADH | peroxisome | - | 100689199 and (103161104 or 100754698) and (100757558 or 100753943 or 100754813) | -
Beta oxidation of long chain fatty acid | cervonyl coenzyme a + CoA + h2o + NAD+ + NADPH + o2 => acetyl-coa + hydrogen peroxide + NADH + NADP+ + timnodonyl coenzyme a | peroxisome | - | 100689199 and (103161104 or 100754698) and (100757558 or 100753943 or 100754813) | -
Beta oxidation of long chain fatty acid | CoA + h2o + hexacosanoyl coa n c260coa c47h82n7o17p3s + NAD+ + o2 => acetyl-coa + hydrogen peroxide + H+ + Lignoceroyl coenzyme A + NADH | peroxisome | - | 100689199 and (103161104 or 100754698) and (100757558 or 100753943 or 100754813) | -
Beta Oxidation of Long Chain Fatty Acid | 2 CoA + 2 h2o + 2 NAD+ + 2 o2 + Lignoceroyl coenzyme A => 2 acetyl-coa + arachidyl coenzyme a + 2 hydrogen peroxide + 2 H+ + 2 NADH | peroxisome | - | (100689199 and 103161104 and 100754813) or (100754813 and 100689199 and 100754698) or (100689199 and 100754813 and 100754698) or (103161104 and 100754813 and 100689199) | -
Beta oxidation of long chain fatty acid | arachidyl coenzyme a + CoA + h2o + NAD+ + o2 => acetyl-coa + hydrogen peroxide + H+ + NADH + stearoyl-coa (n-c18:0coa) | peroxisome | - | 100754698 and 103161104 and (100757558 or 100753943 or 100754813) | -
Beta oxidation of long chain fatty acid | CoA + h2o + NAD+ + o2 + stearoyl-coa (n-c18:0coa) => acetyl-coa + hydrogen peroxide + H+ + NADH + palmitoyl-coa (n-c16:0coa) | peroxisome | - | 100689199 and (103161104 or 100754698) and (100757558 or 100753943 or 100754813) | -
Phytanoyl-CoA dioxygenase, peroxisomal | 2-oxoglutarate + o2 + phytanoyl-coa(4-) => co2 + 2-hydroxyphytanoyl-coa + succinate | peroxisome | 1.14.11.18 | 100774732 | -

Genes: 100689199, 103161104, 100754698, 100757558, 100753943, 100754813, 100759323, 100774732

Subsystem: Fatty acid oxidation, peroxisome